A KEGG organism pathway
Organism: Enterobacter sp. Crenshaw (Prokaryotes > Bacteria > Enterobacteria > Enterobacter)
Derived from the reference map by orthology, which does not show that the pathway is active here.
Only part of this genome's gene assignments is listed here.

Reactions
* Succinate + Quinone => Fumarate + Hydroquinone. Quinone + Succinate <=> Hydroquinone + Fumarate (R02164, EC 1.3.5.1). Catalysed by succinate dehydrogenase flavoprotein subunit: sdhA (NWV12_06075); succinate dehydrogenase iron-sulfur subunit: sdhB (NWV12_06080); succinate dehydrogenase membrane anchor subunit: sdhD (NWV12_06070); succinate dehydrogenase flavoprotein subunit: frdA (NWV12_01915); succinate dehydrogenase subunit C: frdC (NWV12_01905); succinate dehydrogenase subunit D: frdD (NWV12_01900).
* Ubiquinone + NADH + H+ => Ubiquinol + NAD+. Ubiquinone + NADH + H+ + 4 H+ <=> Ubiquinol + NAD+ + 4 H+ (R11945, EC 7.1.1.2). Catalysed by NADH-quinone oxidoreductase subunit A: nuoA (NWV12_15330); NADH-quinone oxidoreductase subunit B: nuoB (NWV12_15325); NADH-quinone oxidoreductase subunit E: nuoE (NWV12_15315); NADH-quinone oxidoreductase subunit F: nuoF (NWV12_15310); NADH-quinone oxidoreductase subunit H: nuoH (NWV12_15300); NADH-quinone oxidoreductase subunit I: nuoI (NWV12_15295); NADH-quinone oxidoreductase subunit J: nuoJ (NWV12_15290); NADH-quinone oxidoreductase subunit K: nuoK (NWV12_15285); NADH-quinone oxidoreductase subunit L: nuoL (NWV12_15280); NADH-quinone oxidoreductase subunit M: nuoM (NWV12_15275); NADH-quinone oxidoreductase subunit N: nuoN (NWV12_15270).

Other genes on the map
* cydX (NWV12_06115): cytochrome bd-I ubiquinol oxidase subunit X [K00424; EC 7.1.1.7]
* NWV12_11915: cytochrome ubiquinol oxidase subunit I [K00425; EC 7.1.1.7]
* cydB (NWV12_06110): cytochrome bd ubiquinol oxidase subunit II [K00426; EC 7.1.1.7]
* cydB (NWV12_10850): cytochrome bd ubiquinol oxidase subunit II [K00426; EC 7.1.1.7]
* cydB (NWV12_11920): cytochrome bd ubiquinol oxidase subunit II [K00426; EC 7.1.1.7]
* ppk1 (NWV12_16195): polyphosphate kinase [K00937; EC 2.7.4.1]
* atpB (NWV12_21945): F-type H+-transporting ATPase subunit a [K02108]
* atpE (NWV12_21950): F-type H+-transporting ATPase subunit c [K02110]
* atpA (NWV12_21965): F-type H+/Na+-transporting ATPase subunit alpha [K02111; EC 7.1.2.2, 7.2.2.1]
* atpD (NWV12_21975): F-type H+/Na+-transporting ATPase subunit beta [K02112; EC 7.1.2.2, 7.2.2.1]
* atpH (NWV12_21960): F-type H+-transporting ATPase subunit delta [K02113]
* NWV12_21980: F0F1 ATP synthase subunit epsilon [K02114]
* atpG (NWV12_21970): F-type H+-transporting ATPase subunit gamma [K02115]
* cyoE (NWV12_04665): heme o synthase [K02257; EC 2.5.1.141]
* cyoB (NWV12_04680): cytochrome o ubiquinol oxidase subunit I [K02298; EC 7.1.1.3]
* ppk2 (NWV12_11590): polyphosphate kinase [K22468; EC 2.7.4.34]

Name of this pathway: Oxidative phosphorylation - Enterobacter sp. Crenshaw
KEGG pathway entc00190
Class: Metabolism > Energy metabolism

Modules complete in this genome
* Cytochrome bd ubiquinol oxidase (M00153)
* NADH:quinone oxidoreductase, prokaryotes (M00144)
* Succinate dehydrogenase, prokaryotes (M00149)
* F-type ATPase, prokaryotes and chloroplasts (M00157)
